Listeria_monocytogenes_J0161_FSL_R2_499 (opencobra/cobratoolbox): Fatty acid synthesis
Organism: Listeria monocytogenes J0161
132 reactions and 8 genes.

reaction | equation | compartment | EC | gene rule | PMID
3OAS2M3: 2-methylpropionyl-ACPmalonyl-[acyl-carrier-protein] C-acyltransferase (decarboxylating) | H+ + Malonyl-[acyl-carrier protein] + 2-methylpropionyl-ACP,isobutyryl-ACP => acyl carrier protein + CO2 + 4-methyl-3-oxo-pentanoyl-ACP | cytosol | - | 393130.11.peg.2256 and 393130.11.peg.2255 | -
3OAR4M5: 4-methyl-3-oxo-pentanoyl-ACPNADP+ oxidoreductase | H+ + NADPH + 4-methyl-3-oxo-pentanoyl-ACP <=> NADP+ + 4-methyl-3-hydroxy-pentanoyl-ACP | cytosol | - | 393130.11.peg.382 or 393130.11.peg.1854 or 393130.11.peg.1438 | -
3HAD4M5: 4-methyl-3-hydroxy-pentanoyl-ACP hydro-lyase | 4-methyl-3-hydroxy-pentanoyl-ACP => H2O + 4-methyl-trans-pent-2-enoyl-ACP | cytosol | - | 393130.11.peg.2587 | -
EAR4M5: 4mtpent2eACP[c][e]:nad[c]P+ oxidoreductase (A-specific) | H+ + NADPH + 4-methyl-trans-pent-2-enoyl-ACP => NADP+ + 4-methyl-pentanoyl-ACP | cytosol | - | 393130.11.peg.1733 | -
3OAS4M5: 4-methyl-pentanoyl-ACPmalonyl-[acyl-carrier-protein] C-acyltransferase (decarboxylating) | H+ + Malonyl-[acyl-carrier protein] + 4-methyl-pentanoyl-ACP => acyl carrier protein + CO2 + 6-methyl-3-oxo-heptanoyl-ACP | cytosol | - | 393130.11.peg.2256 and 393130.11.peg.2255 | -
3OAR6M7: 6-methyl-3-oxo-heptanoyl-ACPNADP+ oxidoreductase | H+ + NADPH + 6-methyl-3-oxo-heptanoyl-ACP <=> NADP+ + 6-methyl-3-hydroxy-heptanoyl-ACP | cytosol | - | 393130.11.peg.382 or 393130.11.peg.1854 or 393130.11.peg.1438 | -
3HAD6M7: 6-methyl-3-hydroxy-heptanoyl-ACP hydro-lyase | 6-methyl-3-hydroxy-heptanoyl-ACP => H2O + 6-methyl-trans-hept-2-enoyl-ACP | cytosol | - | 393130.11.peg.2587 | -
EAR6M7: 6mthept2eACP[c][e]:nad[c]P+ oxidoreductase (A-specific) | H+ + NADPH + 6-methyl-trans-hept-2-enoyl-ACP => NADP+ + 6-methyl-heptanoyl-ACP | cytosol | - | 393130.11.peg.1733 | -
3OAS6M7: 6-methyl-heptanoyl-ACPmalonyl-[acyl-carrier-protein] C-acyltransferase (decarboxylating) | H+ + Malonyl-[acyl-carrier protein] + 6-methyl-heptanoyl-ACP => acyl carrier protein + CO2 + 8-methyl-3-oxo-nonanoyl-ACP | cytosol | - | 393130.11.peg.2256 and 393130.11.peg.2255 | -
3OAR8M9: 8-methyl-3-oxo-nonanoyl-ACPNADP+ oxidoreductase | H+ + NADPH + 8-methyl-3-oxo-nonanoyl-ACP <=> NADP+ + 8-methyl-3-hydroxy-nonanoyl-ACP | cytosol | - | 393130.11.peg.382 or 393130.11.peg.1854 or 393130.11.peg.1438 | -
3HAD8M9: 8-methyl-3-hydroxy-nonanoyl-ACP hydro-lyase | 8-methyl-3-hydroxy-nonanoyl-ACP => H2O + 8-methyl-trans-non-2-enoyl-ACP | cytosol | - | 393130.11.peg.2587 | -
EAR8M9: 8mtnon2eACP[c][e]:nad[c]P+ oxidoreductase (A-specific) | H+ + NADPH + 8-methyl-trans-non-2-enoyl-ACP => NADP+ + 8-methyl-nonanoyl-ACP | cytosol | - | 393130.11.peg.1733 | -
3OAS8M9: 8-methyl-nonanoyl-ACPmalonyl-[acyl-carrier-protein] C-acyltransferase (decarboxylating) | H+ + Malonyl-[acyl-carrier protein] + 8-methyl-nonanoyl-ACP => acyl carrier protein + CO2 + 10-methyl-3-oxo-undecanoyl-ACP | cytosol | - | 393130.11.peg.2256 and 393130.11.peg.2255 | -
3OAR10M11: 10-methyl-3-oxo-undecanoyl-ACPNADP+ oxidoreductase | H+ + NADPH + 10-methyl-3-oxo-undecanoyl-ACP <=> NADP+ + 10-methyl-3-hydroxy-undecanoyl-ACP | cytosol | - | 393130.11.peg.382 or 393130.11.peg.1854 or 393130.11.peg.1438 | -
3HAD10M11: 10-methyl-3-hydroxy-undecanoyl-ACP hydro-lyase | 10-methyl-3-hydroxy-undecanoyl-ACP => H2O + 10-methyl-trans-undec-2-enoyl-ACP | cytosol | - | 393130.11.peg.2587 | -
EAR10M11: 10mtundec2eACP[c][e]:nad[c]P+ oxidoreductase (A-specific) | H+ + NADPH + 10-methyl-trans-undec-2-enoyl-ACP => NADP+ + 10-methyl-undecanoyl-ACP | cytosol | - | 393130.11.peg.1733 | -
3OAS10M11: 10-methyl-undecanoyl-ACPmalonyl-[acyl-carrier-protein] C-acyltransferase (decarboxylating) | H+ + Malonyl-[acyl-carrier protein] + 10-methyl-undecanoyl-ACP => acyl carrier protein + CO2 + 12-methyl-3-oxo-tridecanoyl-ACP | cytosol | - | 393130.11.peg.2256 and 393130.11.peg.2255 | -
3OAR12M13: 12-methyl-3-oxo-tridecanoyl-ACPNADP+ oxidoreductase | H+ + NADPH + 12-methyl-3-oxo-tridecanoyl-ACP <=> NADP+ + 12-methyl-3-hydroxy-tridecanoyl-ACP | cytosol | - | 393130.11.peg.382 or 393130.11.peg.1854 or 393130.11.peg.1438 | -
3HAD12M13: 12-methyl-3-hydroxy-tridecanoyl-ACP hydro-lyase | 12-methyl-3-hydroxy-tridecanoyl-ACP => H2O + 12-methyl-trans-tridec-2-enoyl-ACP | cytosol | - | 393130.11.peg.2587 | -
EAR12M13: 12mttritec2eACP[c][e]:nad[c]P+ oxidoreductase (A-specific) | H+ + NADPH + 12-methyl-trans-tridec-2-enoyl-ACP => NADP+ + 12-methyl-tridecanoyl-ACP | cytosol | - | 393130.11.peg.1733 | -
3OAS12M13: 12-methyl-tridecanoyl-ACPmalonyl-[acyl-carrier-protein] C-acyltransferase (decarboxylating) | H+ + Malonyl-[acyl-carrier protein] + 12-methyl-tridecanoyl-ACP => acyl carrier protein + CO2 + 14-methyl-3-oxo-pentadecanoyl-ACP | cytosol | - | 393130.11.peg.2256 and 393130.11.peg.2255 | -
3OAR14M15: 14-methyl-3-oxo-pentadecanoyl-ACPNADP+ oxidoreductase | H+ + NADPH + 14-methyl-3-oxo-pentadecanoyl-ACP <=> NADP+ + 14-methyl-3-hydroxy-pentadecanoyl-ACP | cytosol | - | 393130.11.peg.382 or 393130.11.peg.1854 or 393130.11.peg.1438 | -
3HAD14M15: 14-methyl-3-hydroxy-pentadecanoyl-ACP hydro-lyase | 14-methyl-3-hydroxy-pentadecanoyl-ACP => H2O + 14-methyl-trans-pentadec-2-enoyl-ACP | cytosol | - | 393130.11.peg.2587 | -
EAR14M15: 14mtpentdec2eACP[c][e]:nad[c]P+ oxidoreductase (A-specific) | H+ + NADPH + 14-methyl-trans-pentadec-2-enoyl-ACP => NADP+ + 14-methyl-pentadecanoyl-ACP | cytosol | - | 393130.11.peg.1733 | -
EAR14M15x: 14-methyl-trans-pentadec-2-enoyl-ACPNAD+ oxidoreductase (A-specific) | H+ + 14-methyl-trans-pentadec-2-enoyl-ACP + NADH => NAD+ + 14-methyl-pentadecanoyl-ACP | cytosol | - | 393130.11.peg.1021 | -
AACPS7: acyl-[acyl-carrier-protein] synthetase  (n-C12:0) | acyl carrier protein + ATP + laurate => Dodecanoyl-ACP (n-C12:0ACP) + AMP + Diphosphate | cytosol | 6.2.1. | - | -
3OAS140: 3-oxoacyl-[acyl-carrier-protein] synthase (n-C14:0) | H+ + Malonyl-[acyl-carrier protein] + Dodecanoyl-ACP (n-C12:0ACP) => acyl carrier protein + CO2 + 3-Oxotetradecanoyl-[acyl-carrier protein] | cytosol | 2.3.1.86 | 393130.11.peg.2256 and 393130.11.peg.2255 | -
3OAR140: 3-oxoacyl-[acyl-carrier-protein] reductase (n-C14:0) | H+ + NADPH + 3-Oxotetradecanoyl-[acyl-carrier protein] <=> NADP+ + (R)-3-Hydroxytetradecanoyl-[acyl-carrier protein] | cytosol | 1.1.1.100, 2.3.1.-, 2.3.1.85 | 393130.11.peg.382 or 393130.11.peg.1854 or 393130.11.peg.1438 | -
3HAD140: 3-hydroxyacyl-[acyl-carrier-protein] dehydratase (n-C14:0) | (R)-3-Hydroxytetradecanoyl-[acyl-carrier protein] => H2O + trans-Tetradec-2-enoyl-[acyl-carrier protein] | cytosol | 2.3.1.-, 2.3.1.85, 2.3.1.86 | 393130.11.peg.2587 | -
EAR140x: enoyl-[acyl-carrier-protein] reductase (NADH) (n-C14:0) | H+ + trans-Tetradec-2-enoyl-[acyl-carrier protein] + NADH => Myristoyl-ACP (n-C14:0ACP) + NAD+ | cytosol | 2.3.1.- | 393130.11.peg.1021 | -
3OAS160: 3-oxoacyl-[acyl-carrier-protein] synthase (n-C16:0) | H+ + Malonyl-[acyl-carrier protein] + Myristoyl-ACP (n-C14:0ACP) => acyl carrier protein + CO2 + 3-Oxohexadecanoyl-[acyl-carrier protein] | cytosol | 2.3.1.86 | 393130.11.peg.2256 and 393130.11.peg.2255 | -
3OAR160: 3-oxoacyl-[acyl-carrier-protein] reductase (n-C16:0) | H+ + NADPH + 3-Oxohexadecanoyl-[acyl-carrier protein] <=> NADP+ + R-3-hydroxypalmitoyl-[acyl-carrier protein] | cytosol | 1.1.1.100, 2.3.1.-, 2.3.1.85 | 393130.11.peg.382 or 393130.11.peg.1854 or 393130.11.peg.1438 | -
3HAD160: 3-hydroxyacyl-[acyl-carrier-protein] dehydratase (n-C16:0) | R-3-hydroxypalmitoyl-[acyl-carrier protein] => H2O + trans-Hexadec-2-enoyl-[acyl-carrier protein] | cytosol | 2.3.1.-, 2.3.1.85, 2.3.1.86 | 393130.11.peg.2587 | -
EAR160x: enoyl-[acyl-carrier-protein] reductase (NADH) (n-C16:0) | H+ + trans-Hexadec-2-enoyl-[acyl-carrier protein] + NADH => Palmitoyl-ACP (n-C16:0ACP) + NAD+ | cytosol | 1.3.1.9 | 393130.11.peg.1021 | -
3OAS180: 3-oxoacyl-[acyl-carrier-protein] synthase (n-C18:0) | H+ + Malonyl-[acyl-carrier protein] + Palmitoyl-ACP (n-C16:0ACP) => acyl carrier protein + CO2 + 3-Oxooctadecanoyl-[acyl-carrier protein] | cytosol | 2.3.1.41 | 393130.11.peg.2256 and 393130.11.peg.2255 | -
3OAR180: 3-oxoacyl-[acyl-carrier-protein] reductase (n-C18:0) | H+ + NADPH + 3-Oxooctadecanoyl-[acyl-carrier protein] <=> NADP+ + (R)-3-Hydroxyoctadecanoyl-[acyl-carrier protein] | cytosol | 1.1.1.100 | 393130.11.peg.382 or 393130.11.peg.1854 or 393130.11.peg.1438 | -
3HAD180: 3-hydroxyacyl-[acyl-carrier-protein] dehydratase (n-C18:0) | (R)-3-Hydroxyoctadecanoyl-[acyl-carrier protein] => H2O + trans-octadec-2-enoyl-[acyl-carrier protein] | cytosol | 2.3.1.-, 4.2.1.-, 4.2.1.61 | 393130.11.peg.2587 | -
EAR180x: enoyl-[acyl-carrier-protein] reductase (NADH) (n-C18:0) | H+ + trans-octadec-2-enoyl-[acyl-carrier protein] + NADH => NAD+ + Octadecanoyl-ACP (n-C18:0ACP) | cytosol | 1.3.1.9 | 393130.11.peg.1021 | -
EAR180y: enoyl-[acyl-carrier-protein] reductase (NADPH) (n-C18:0) | H+ + NADPH + trans-octadec-2-enoyl-[acyl-carrier protein] => NADP+ + Octadecanoyl-ACP (n-C18:0ACP) | cytosol | 1.3.1.10 | 393130.11.peg.1733 | -
EAR160y: enoyl-[acyl-carrier-protein] reductase (NADPH) (n-C16:0) | H+ + NADPH + trans-Hexadec-2-enoyl-[acyl-carrier protein] => NADP+ + Palmitoyl-ACP (n-C16:0ACP) | cytosol | 1.3.1.10 | 393130.11.peg.1733 | -
KAS_HP: 3-hydroxy-palmetoyl-ACP synthesis | 2 H+ + NADPH + Malonyl-[acyl-carrier protein] + Myristoyl-ACP (n-C14:0ACP) => NADP+ + acyl carrier protein + R-3-hydroxypalmitoyl-[acyl-carrier protein] + CO2 | cytosol | - | - | -
EAR140y: enoyl-[acyl-carrier-protein] reductase (NADPH) (n-C14:0) | H+ + NADPH + trans-Tetradec-2-enoyl-[acyl-carrier protein] => NADP+ + Myristoyl-ACP (n-C14:0ACP) | cytosol | 2.3.1.86 | 393130.11.peg.1733 | -
EAR12M13x: 12-methyl-trans-tridec-2-enoyl-ACPNAD+ oxidoreductase (A-specific) | H+ + 12-methyl-trans-tridec-2-enoyl-ACP + NADH => 12-methyl-tridecanoyl-ACP + NAD+ | cytosol | - | 393130.11.peg.1021 | -
EAR10M11x: 10-methyl-trans-undec-2-enoyl-ACPNAD+ oxidoreductase (A-specific) | H+ + 10-methyl-trans-undec-2-enoyl-ACP + NADH => 10-methyl-undecanoyl-ACP + NAD+ | cytosol | - | 393130.11.peg.1021 | -
EAR8M9x: 8-methyl-trans-non-2-enoyl-ACPNAD+ oxidoreductase (A-specific) | H+ + 8-methyl-trans-non-2-enoyl-ACP + NADH => 8-methyl-nonanoyl-ACP + NAD+ | cytosol | - | 393130.11.peg.1021 | -
EAR6M7x: 6-methyl-trans-hept-2-enoyl-ACPNAD+ oxidoreductase (A-specific) | H+ + 6-methyl-trans-hept-2-enoyl-ACP + NADH => 6-methyl-heptanoyl-ACP + NAD+ | cytosol | - | 393130.11.peg.1021 | -
EAR4M5x: 4-methyl-trans-pent-2-enoyl-ACPNAD+ oxidoreductase (A-specific) | H+ + 4-methyl-trans-pent-2-enoyl-ACP + NADH => 4-methyl-pentanoyl-ACP + NAD+ | cytosol | - | 393130.11.peg.1021 | -
3OAS3M4: 3-methylbutanoyl-ACPmalonyl-[acyl-carrier-protein] C-acyltransferase (decarboxylating) | H+ + Malonyl-[acyl-carrier protein] + 3-methylbutanoyl-ACP,isovaleryl-ACP => acyl carrier protein + CO2 + 5-methyl-3-oxo-hexanoyl-ACP | cytosol | - | 393130.11.peg.2256 and 393130.11.peg.2255 | -
3OAR5M6: 5-methyl-3-oxo-hexanoyl-ACPNADP+ oxidoreductase | H+ + NADPH + 5-methyl-3-oxo-hexanoyl-ACP <=> NADP+ + 5-methyl-3-hydroxy-hexanoyl-ACP | cytosol | - | 393130.11.peg.382 or 393130.11.peg.1854 or 393130.11.peg.1438 | -
3HAD5M6: 5-methyl-3-hydroxy-hexanoyl-ACP hydro-lyase | 5-methyl-3-hydroxy-hexanoyl-ACP => H2O + 5-methyl-trans-hex-2-enoyl-ACP | cytosol | - | 393130.11.peg.2587 | -
EAR5M6: 5mthex2eACP[c][e]:nad[c]P+ oxidoreductase (A-specific) | H+ + NADPH + 5-methyl-trans-hex-2-enoyl-ACP => NADP+ + 5-methyl-hexanoyl-ACP | cytosol | - | 393130.11.peg.1733 | -
3OAS5M6: 5-methyl-hexanoyl-ACPmalonyl-[acyl-carrier-protein] C-acyltransferase (decarboxylating) | H+ + Malonyl-[acyl-carrier protein] + 5-methyl-hexanoyl-ACP => acyl carrier protein + CO2 + 7-methyl-3-oxo-octanoyl-ACP | cytosol | - | 393130.11.peg.2256 and 393130.11.peg.2255 | -
3OAR7M8: 7-methyl-3-oxo-octanoyl-ACPNADP+ oxidoreductase | H+ + NADPH + 7-methyl-3-oxo-octanoyl-ACP <=> NADP+ + 7-methyl-3-hydroxy-octanoyl-ACP | cytosol | - | 393130.11.peg.382 or 393130.11.peg.1854 or 393130.11.peg.1438 | -
3HAD7M8: 7-methyl-3-hydroxy-octanoyl-ACP hydro-lyase | 7-methyl-3-hydroxy-octanoyl-ACP => H2O + 7-methyl-trans-oct-2-enoyl-ACP | cytosol | - | 393130.11.peg.2587 | -
EAR7M8: 7mtoct2eACP[c][e]:nad[c]P+ oxidoreductase (A-specific) | H+ + NADPH + 7-methyl-trans-oct-2-enoyl-ACP => NADP+ + 7-methyl-octanoyl-ACP | cytosol | - | 393130.11.peg.1733 | -
3OAS7M8: 7-methyl-octanoyl-ACPmalonyl-[acyl-carrier-protein] C-acyltransferase (decarboxylating) | H+ + Malonyl-[acyl-carrier protein] + 7-methyl-octanoyl-ACP => acyl carrier protein + CO2 + 9-methyl-3-oxo-decanoyl-ACP | cytosol | - | 393130.11.peg.2256 and 393130.11.peg.2255 | -
3OAR9M10: 9-methyl-3-oxo-decanoyl-ACPNADP+ oxidoreductase | H+ + NADPH + 9-methyl-3-oxo-decanoyl-ACP <=> NADP+ + 9-methyl-3-hydroxy-decanoyl-ACP | cytosol | - | 393130.11.peg.382 or 393130.11.peg.1854 or 393130.11.peg.1438 | -
3HAD9M10: 9-methyl-3-hydroxy-decanoyl-ACP hydro-lyase | 9-methyl-3-hydroxy-decanoyl-ACP => H2O + 9-methyl-trans-dec-2-enoyl-ACP | cytosol | - | 393130.11.peg.2587 | -
EAR9M10: 9mtdec2eACP[c][e]:nad[c]P+ oxidoreductase (A-specific | H+ + NADPH + 9-methyl-trans-dec-2-enoyl-ACP => NADP+ + 9-methyl-decanoyl-ACP | cytosol | - | 393130.11.peg.1733 | -
3OAS9M10: 9-methyl-decanoyl-ACPmalonyl-[acyl-carrier-protein] C-acyltransferase (decarboxylating) | H+ + Malonyl-[acyl-carrier protein] + 9-methyl-decanoyl-ACP => acyl carrier protein + CO2 + 11-methyl-3-oxo-dodecanoyl-ACP | cytosol | - | 393130.11.peg.2256 and 393130.11.peg.2255 | -
3OAR11M12: 11-methyl-3-oxo-dodecanoyl-ACPNADP+ oxidoreductase | H+ + NADPH + 11-methyl-3-oxo-dodecanoyl-ACP <=> NADP+ + 11-methyl-3-hydroxy-dodecanoyl-ACP | cytosol | - | 393130.11.peg.382 or 393130.11.peg.1854 or 393130.11.peg.1438 | -
3HAD11M12: 11-methyl-3-hydroxy-dodecanoyl-ACP hydro-lyase | 11-methyl-3-hydroxy-dodecanoyl-ACP => H2O + 11-methyl-trans-dodec-2-enoyl-ACP | cytosol | - | 393130.11.peg.2587 | -
EAR11M12: 11mtddec2eACP[c][e]:nad[c]P+ oxidoreductase (A-specific) | H+ + NADPH + 11-methyl-trans-dodec-2-enoyl-ACP => NADP+ + 11-methyl-dodecanoyl-ACP | cytosol | - | 393130.11.peg.1733 | -
3OAS11M12: 11-methyl-dodecanoyl-ACPmalonyl-[acyl-carrier-protein] C-acyltransferase (decarboxylating) | H+ + Malonyl-[acyl-carrier protein] + 11-methyl-dodecanoyl-ACP => acyl carrier protein + CO2 + 13-methyl-3-oxo-tetra-decanoyl-ACP | cytosol | - | 393130.11.peg.2256 and 393130.11.peg.2255 | -
3OAR13M14: 13-methyl-3-oxo-tetra-decanoyl-ACPNADP+ oxidoreductase | H+ + NADPH + 13-methyl-3-oxo-tetra-decanoyl-ACP <=> NADP+ + 13-methyl-3-hydroxy-tetra-decanoyl-ACP | cytosol | - | 393130.11.peg.382 or 393130.11.peg.1854 or 393130.11.peg.1438 | -
3HAD13M14: 13-methyl-3-hydroxy-tetra-decanoyl-ACP hydro-lyase | 13-methyl-3-hydroxy-tetra-decanoyl-ACP => H2O + 13-methyl-trans-tetra-dec-2-enoyl-ACP | cytosol | - | 393130.11.peg.2587 | -
EAR13M14: 13mtmrs2eACP[c][e]:nad[c]P+ oxidoreductase (A-specific) | H+ + NADPH + 13-methyl-trans-tetra-dec-2-enoyl-ACP => NADP+ + 13-methyl-tetra-decanoyl-ACP | cytosol | - | 393130.11.peg.1733 | -
3OAS13M14: 13-methyl-tetra-decanoyl-ACPmalonyl-[acyl-carrier-protein] C-acyltransferase (decarboxylating) | H+ + Malonyl-[acyl-carrier protein] + 13-methyl-tetra-decanoyl-ACP => acyl carrier protein + CO2 + 15-methyl-3-oxo-hexa-decanoyl-ACP | cytosol | - | 393130.11.peg.2256 and 393130.11.peg.2255 | -
3OAR15M16: 15-methyl-3-oxo-hexa-decanoyl-ACPNADP+ oxidoreductase | H+ + NADPH + 15-methyl-3-oxo-hexa-decanoyl-ACP <=> NADP+ + 15-methyl-3-hydroxy-hexa-decanoyl-ACP | cytosol | - | 393130.11.peg.382 or 393130.11.peg.1854 or 393130.11.peg.1438 | -
3HAD15M16: 15-methyl-3-hydroxy-hexa-decanoyl-ACP hydro-lyase | 15-methyl-3-hydroxy-hexa-decanoyl-ACP => H2O + 15-methyl-trans-hexa-dec-2-enoyl-ACP | cytosol | - | 393130.11.peg.2587 | -
EAR15M16: 15mtpalm2eACP[c][e]:nad[c]P+ oxidoreductase (A-specific) | H+ + NADPH + 15-methyl-trans-hexa-dec-2-enoyl-ACP => NADP+ + 15-methyl-hexa-decanoyl-ACP | cytosol | - | 393130.11.peg.1733 | -
EAR15M16x: 15-methyl-trans-hexa-dec-2-enoyl-ACPNAD+ oxidoreductase (A-specific) | H+ + 15-methyl-trans-hexa-dec-2-enoyl-ACP + NADH => NAD+ + 15-methyl-hexa-decanoyl-ACP | cytosol | - | 393130.11.peg.1021 | -
EAR13M14x: 13-methyl-trans-tetra-dec-2-enoyl-ACPNAD+ oxidoreductase (A-specific) | H+ + 13-methyl-trans-tetra-dec-2-enoyl-ACP + NADH => 13-methyl-tetra-decanoyl-ACP + NAD+ | cytosol | - | 393130.11.peg.1021 | -
EAR11M12x: 11-methyl-trans-dodec-2-enoyl-ACPNAD+ oxidoreductase (A-specific) | H+ + 11-methyl-trans-dodec-2-enoyl-ACP + NADH => 11-methyl-dodecanoyl-ACP + NAD+ | cytosol | - | 393130.11.peg.1021 | -
EAR9M10x: 9-methyl-trans-dec-2-enoyl-ACPNAD+ oxidoreductase (A-specific) | H+ + 9-methyl-trans-dec-2-enoyl-ACP + NADH => 9-methyl-decanoyl-ACP + NAD+ | cytosol | - | 393130.11.peg.1021 | -
EAR7M8x: 7-methyl-trans-oct-2-enoyl-ACPNAD+ oxidoreductase (A-specific) | H+ + 7-methyl-trans-oct-2-enoyl-ACP + NADH => 7-methyl-octanoyl-ACP + NAD+ | cytosol | - | 393130.11.peg.1021 | -
EAR5M6x: 5-methyl-trans-hex-2-enoyl-ACPNAD+ oxidoreductase (A-specific) | H+ + 5-methyl-trans-hex-2-enoyl-ACP + NADH => 5-methyl-hexanoyl-ACP + NAD+ | cytosol | - | 393130.11.peg.1021 | -
3OAS4M3O6: 4-methyl-3-oxo-hexanoyl-ACPmalonyl-[acyl-carrier-protein] C-acyltransferase (decarboxylating) | H+ + 2-methylbutanoyl-ACP,2-methylbutyryl-ACP + Malonyl-[acyl-carrier protein] => acyl carrier protein + CO2 + 4-methyl-3-oxo-hexanoyl-ACP | cytosol | - | 393130.11.peg.2256 and 393130.11.peg.2255 | -
3OAR4M6: 4-methyl-3-oxo-hexanoyl-ACPNADP+ oxidoreductase | H+ + NADPH + 4-methyl-3-oxo-hexanoyl-ACP <=> NADP+ + 4-methyl-3-hydroxy-hexanoyl-ACP | cytosol | - | 393130.11.peg.382 or 393130.11.peg.1854 or 393130.11.peg.1438 | -
3HAD4M6: 4-methyl-3-hydroxy-hexanoyl-ACP hydro-lyase | 4-methyl-3-hydroxy-hexanoyl-ACP => H2O + 4-methyl-trans-hex-2-enoyl-ACP | cytosol | - | 393130.11.peg.2587 | -
EAR4M6: 4mthex2eACP[c][e]:nad[c]P+ oxidoreductase (A-specific) | H+ + NADPH + 4-methyl-trans-hex-2-enoyl-ACP => NADP+ + 4-methyl-hexanoyl-ACP | cytosol | - | 393130.11.peg.1733 | -
3OAS4M6: 4-methyl-hexanoyl-ACPmalonyl-[acyl-carrier-protein] C-acyltransferase (decarboxylating) | H+ + Malonyl-[acyl-carrier protein] + 4-methyl-hexanoyl-ACP => acyl carrier protein + CO2 + 6-methyl-3-oxo-octanoyl-ACP | cytosol | - | 393130.11.peg.2256 and 393130.11.peg.2255 | -
3OAR6M8: 6-methyl-3-oxo-octanoyl-ACPNADP+ oxidoreductase | H+ + NADPH + 6-methyl-3-oxo-octanoyl-ACP <=> NADP+ + 6-methyl-3-hydroxy-octanoyl-ACP | cytosol | - | 393130.11.peg.382 or 393130.11.peg.1854 or 393130.11.peg.1438 | -
3HAD6M8: 6-methyl-3-hydroxy-octanoyl-ACP hydro-lyase | 6-methyl-3-hydroxy-octanoyl-ACP => H2O + 6-methyl-trans-oct-2-enoyl-ACP | cytosol | - | 393130.11.peg.2587 | -
EAR6M8: 6mtoct2eACP[c][e]:nad[c]P+ oxidoreductase (A-specific) | H+ + NADPH + 6-methyl-trans-oct-2-enoyl-ACP => NADP+ + 6-methyl-octanoyl-ACP | cytosol | - | 393130.11.peg.1733 | -
3OAS6M8: 6-methyl-octanoyl-ACPmalonyl-[acyl-carrier-protein] C-acyltransferase (decarboxylating) | H+ + Malonyl-[acyl-carrier protein] + 6-methyl-octanoyl-ACP => acyl carrier protein + CO2 + 8-methyl-3-oxo-decanoyl-ACP | cytosol | - | 393130.11.peg.2256 and 393130.11.peg.2255 | -
3OAR8M10: 8-methyl-3-oxo-decanoyl-ACPNADP+ oxidoreductase | H+ + NADPH + 8-methyl-3-oxo-decanoyl-ACP <=> NADP+ + 8-methyl-3-hydroxy-decanoyl-ACP | cytosol | - | 393130.11.peg.382 or 393130.11.peg.1854 or 393130.11.peg.1438 | -
3HAD8M10: 8-methyl-3-hydroxy-decanoyl-ACP hydro-lyase | 8-methyl-3-hydroxy-decanoyl-ACP => H2O + 8-methyl-trans-dec-2-enoyl-ACP | cytosol | - | 393130.11.peg.2587 | -
EAR8M10: 8mtdec2eACP[c][e]:nad[c]P+ oxidoreductase (A-specific) | H+ + NADPH + 8-methyl-trans-dec-2-enoyl-ACP => NADP+ + 8-methyl-decanoyl-ACP | cytosol | - | 393130.11.peg.1733 | -
3OAS8M10: 8-methyl-decanoyl-ACPmalonyl-[acyl-carrier-protein] C-acyltransferase (decarboxylating) | H+ + Malonyl-[acyl-carrier protein] + 8-methyl-decanoyl-ACP => acyl carrier protein + CO2 + 10-methyl-3-oxo-dodecanoyl-ACP | cytosol | - | 393130.11.peg.2256 and 393130.11.peg.2255 | -
3OAR10M12: 10-methyl-3-oxo-dodecanoyl-ACPNADP+ oxidoreductase | H+ + NADPH + 10-methyl-3-oxo-dodecanoyl-ACP <=> NADP+ + 10-methyl-3-hydroxy-dodecanoyl-ACP | cytosol | - | 393130.11.peg.382 or 393130.11.peg.1854 or 393130.11.peg.1438 | -
3HAD10M12: 10-methyl-3-hydroxy-dodecanoyl-ACP hydro-lyase | 10-methyl-3-hydroxy-dodecanoyl-ACP => H2O + 10-methyl-trans-dodec-2-enoyl-ACP | cytosol | - | 393130.11.peg.2587 | -
EAR10M12: 10mtddec2eACP[c][e]:nad[c]P+ oxidoreductase (A-specific) | H+ + NADPH + 10-methyl-trans-dodec-2-enoyl-ACP => NADP+ + 10-methyl-dodecanoyl-ACP | cytosol | - | 393130.11.peg.1733 | -
3OAS10M12: 10-methyl-dodecanoyl-ACPmalonyl-[acyl-carrier-protein] C-acyltransferase (decarboxylating) | H+ + Malonyl-[acyl-carrier protein] + 10-methyl-dodecanoyl-ACP => acyl carrier protein + CO2 + 12-methyl-3-oxo-tetra-decanoyl-ACP | cytosol | - | 393130.11.peg.2256 and 393130.11.peg.2255 | -
3OAR12M14: 12-methyl-3-oxo-tetra-decanoyl-ACPNADP+ oxidoreductase | H+ + NADPH + 12-methyl-3-oxo-tetra-decanoyl-ACP <=> NADP+ + 12-methyl-3-hydroxy-tetra-decanoyl-ACP | cytosol | - | 393130.11.peg.382 or 393130.11.peg.1854 or 393130.11.peg.1438 | -
3HAD12M14: 12-methyl-3-hydroxy-tetra-decanoyl-ACP hydro-lyase | 12-methyl-3-hydroxy-tetra-decanoyl-ACP => H2O + 12-methyl-trans-tetra-dec-2-enoyl-ACP | cytosol | - | 393130.11.peg.2587 | -
EAR12M14: 12mtmrs2eACP[c][e]:nad[c]P+ oxidoreductase (A-specific) | H+ + NADPH + 12-methyl-trans-tetra-dec-2-enoyl-ACP => NADP+ + 12-methyl-tetra-decanoyl-ACP | cytosol | - | 393130.11.peg.1733 | -
3OAS12M14: 12-methyl-tetra-decanoyl-ACPmalonyl-[acyl-carrier-protein] C-acyltransferase (decarboxylating) | H+ + Malonyl-[acyl-carrier protein] + 12-methyl-tetra-decanoyl-ACP => acyl carrier protein + CO2 + 14-methyl-3-oxo-hexa-decanoyl-ACP | cytosol | - | 393130.11.peg.2256 and 393130.11.peg.2255 | -
3OAR14M16: 14-methyl-3-oxo-hexa-decanoyl-ACPNADP+ oxidoreductase | H+ + NADPH + 14-methyl-3-oxo-hexa-decanoyl-ACP <=> NADP+ + 14-methyl-3-hydroxy-hexa-decanoyl-ACP | cytosol | - | 393130.11.peg.382 or 393130.11.peg.1854 or 393130.11.peg.1438 | -
3HAD14M16: 14-methyl-3-hydroxy-hexa-decanoyl-ACP hydro-lyase | 14-methyl-3-hydroxy-hexa-decanoyl-ACP => H2O + 14-methyl-trans-hexa-dec-2-enoyl-ACP | cytosol | - | 393130.11.peg.2587 | -
EAR14M16: 14mtpalm2eACP[c][e]:nad[c]P+ oxidoreductase (A-specific) | H+ + NADPH + 14-methyl-trans-hexa-dec-2-enoyl-ACP => NADP+ + 14-methyl-hexa-decanoyl-ACP | cytosol | - | 393130.11.peg.1733 | -
EAR14M16x: 14-methyl-trans-hexa-dec-2-enoyl-ACPNAD+ oxidoreductase (A-specific) | H+ + 14-methyl-trans-hexa-dec-2-enoyl-ACP + NADH => NAD+ + 14-methyl-hexa-decanoyl-ACP | cytosol | - | 393130.11.peg.1021 | -
EAR12M14x: 12-methyl-trans-tetra-dec-2-enoyl-ACPNAD+ oxidoreductase (A-specific) | H+ + 12-methyl-trans-tetra-dec-2-enoyl-ACP + NADH => 12-methyl-tetra-decanoyl-ACP + NAD+ | cytosol | - | 393130.11.peg.1021 | -
EAR10M12x: 10-methyl-trans-dodec-2-enoyl-ACPNAD+ oxidoreductase (A-specific) | H+ + 10-methyl-trans-dodec-2-enoyl-ACP + NADH => 10-methyl-dodecanoyl-ACP + NAD+ | cytosol | - | 393130.11.peg.1021 | -
EAR8M10x: 8-methyl-trans-dec-2-enoyl-ACPNAD+ oxidoreductase (A-specific) | H+ + 8-methyl-trans-dec-2-enoyl-ACP + NADH => 8-methyl-decanoyl-ACP + NAD+ | cytosol | - | 393130.11.peg.1021 | -
EAR6M8x: 6-methyl-trans-oct-2-enoyl-ACPNAD+ oxidoreductase (A-specific) | H+ + 6-methyl-trans-oct-2-enoyl-ACP + NADH => 6-methyl-octanoyl-ACP + NAD+ | cytosol | - | 393130.11.peg.1021 | -
EAR4M6x: 4-methyl-trans-hex-2-enoyl-ACPNAD+ oxidoreductase (A-specific) | H+ + 4-methyl-trans-hex-2-enoyl-ACP + NADH => 4-methyl-hexanoyl-ACP + NAD+ | cytosol | - | 393130.11.peg.1021 | -
KAS14: beta-ketoacyl-ACP synthase | H+ + Malonyl-[acyl-carrier protein] + Acetyl-ACP => acyl carrier protein + CO2 + Acetoacetyl-ACP | cytosol | 2.3.1.-, 2.3.1.179, 2.3.1.180 | 393130.11.peg.2256 and 393130.11.peg.2255 | -
3OAR40: 3-oxoacyl-[acyl-carrier-protein] reductase (n-C4:0) | H+ + NADPH + Acetoacetyl-ACP <=> NADP+ + (3R)-3-Hydroxyacyl-[acyl-carrier protein] | cytosol | 1.1.1.100 | 393130.11.peg.382 or 393130.11.peg.1854 or 393130.11.peg.1438 | -
3HAD40: 3-hydroxyacyl-[acyl-carrier-protein] dehydratase (n-C4:0) | (3R)-3-Hydroxyacyl-[acyl-carrier protein] => H2O + But-2-enoyl-[acyl-carrier protein] | cytosol | 4.2.1.58 | 393130.11.peg.2587 | -
EAR40x: enoyl-[acyl-carrier-protein] reductase (NADH) (n-C4:0) | H+ + But-2-enoyl-[acyl-carrier protein] + NADH => Butyryl-ACP (n-C4:0ACP) + NAD+ | cytosol | 2.3.1.- | 393130.11.peg.1021 | -
3OAS60: 3-oxoacyl-[acyl-carrier-protein] synthase (n-C6:0) | H+ + Malonyl-[acyl-carrier protein] + Butyryl-ACP (n-C4:0ACP) => acyl carrier protein + CO2 + 3-Oxohexanoyl-[acyl-carrier protein] | cytosol | 2.3.1.86 | 393130.11.peg.2256 and 393130.11.peg.2255 | -
3OAR60: 3-oxoacyl-[acyl-carrier-protein] reductase (n-C6:0) | H+ + NADPH + 3-Oxohexanoyl-[acyl-carrier protein] <=> NADP+ + (R)-3-Hydroxyhexanoyl-[acyl-carrier protein] | cytosol | 1.1.1.100, 2.3.1.-, 2.3.1.85 | 393130.11.peg.382 or 393130.11.peg.1854 or 393130.11.peg.1438 | -
3HAD60: 3-hydroxyacyl-[acyl-carrier-protein] dehydratase (n-C6:0) | (R)-3-Hydroxyhexanoyl-[acyl-carrier protein] => H2O + trans-Hex-2-enoyl-[acyl-carrier protein] | cytosol | 2.3.1.-, 2.3.1.85, 2.3.1.86 | 393130.11.peg.2587 | -
EAR60x: enoyl-[acyl-carrier-protein] reductase (NADH) (n-C6:0) | H+ + trans-Hex-2-enoyl-[acyl-carrier protein] + NADH => Hexanoyl-ACP (n-C6:0ACP) + NAD+ | cytosol | 2.3.1.- | 393130.11.peg.1021 | -
3OAS80: 3-oxoacyl-[acyl-carrier-protein] synthase (n-C8:0) | H+ + Malonyl-[acyl-carrier protein] + Hexanoyl-ACP (n-C6:0ACP) => acyl carrier protein + CO2 + 3-Oxooctanoyl-[acyl-carrier protein] | cytosol | 2.3.1.86 | 393130.11.peg.2256 and 393130.11.peg.2255 | -
3OAR80: 3-oxoacyl-[acyl-carrier-protein] reductase (n-C8:0) | H+ + NADPH + 3-Oxooctanoyl-[acyl-carrier protein] <=> NADP+ + (R)-3-Hydroxyoctanoyl-[acyl-carrier protein] | cytosol | 1.1.1.100, 2.3.1.-, 2.3.1.85 | 393130.11.peg.382 or 393130.11.peg.1854 or 393130.11.peg.1438 | -
3HAD80: 3-hydroxyacyl-[acyl-carrier-protein] dehydratase (n-C8:0) | (R)-3-Hydroxyoctanoyl-[acyl-carrier protein] => H2O + trans-Oct-2-enoyl-[acyl-carrier protein] | cytosol | 2.3.1.-, 2.3.1.85, 2.3.1.86 | 393130.11.peg.2587 | -
EAR80x: enoyl-[acyl-carrier-protein] reductase (NADH) (n-C8:0) | H+ + trans-Oct-2-enoyl-[acyl-carrier protein] + NADH => Octanoyl-ACP (n-C8:0ACP) + NAD+ | cytosol | 2.3.1.- | 393130.11.peg.1021 | -
3OAS100: 3-oxoacyl-[acyl-carrier-protein] synthase (n-C10:0) | H+ + Malonyl-[acyl-carrier protein] + Octanoyl-ACP (n-C8:0ACP) => acyl carrier protein + CO2 + 3-Oxodecanoyl-[acyl-carrier protein] | cytosol | 2.3.1.86 | 393130.11.peg.2256 and 393130.11.peg.2255 | -
3OAR100: 3-oxoacyl-[acyl-carrier-protein] reductase (n-C10:0) | H+ + NADPH + 3-Oxodecanoyl-[acyl-carrier protein] <=> NADP+ + (R)-3-Hydroxydecanoyl-[acyl-carrier protein] | cytosol | 1.1.1.100, 2.3.1.-, 2.3.1.85 | 393130.11.peg.382 or 393130.11.peg.1854 or 393130.11.peg.1438 | -
3HAD100: 3-hydroxyacyl-[acyl-carrier-protein] dehydratase (n-C10:0) | (R)-3-Hydroxydecanoyl-[acyl-carrier protein] => H2O + trans-Dec-2-enoyl-[acyl-carrier protein] | cytosol | 2.3.1.-, 2.3.1.85, 2.3.1.86 | 393130.11.peg.2587 | -
EAR100x: enoyl-[acyl-carrier-protein] reductase (NADH) (n-C10:0) | H+ + trans-Dec-2-enoyl-[acyl-carrier protein] + NADH => Decanoyl-ACP (n-C10:0ACP) + NAD+ | cytosol | 2.3.1.- | 393130.11.peg.1021 | -
3OAS120: 3-oxoacyl-[acyl-carrier-protein] synthase (n-C12:0) | H+ + Malonyl-[acyl-carrier protein] + Decanoyl-ACP (n-C10:0ACP) => acyl carrier protein + CO2 + 3-Oxododecanoyl-[acyl-carrier protein] | cytosol | 2.3.1.86 | 393130.11.peg.2256 and 393130.11.peg.2255 | -
3OAR120: 3-oxoacyl-[acyl-carrier-protein] reductase (n-C12:0) | H+ + NADPH + 3-Oxododecanoyl-[acyl-carrier protein] <=> NADP+ + (R)-3-Hydroxydodecanoyl-[acyl-carrier protein] | cytosol | 1.1.1.100, 2.3.1.-, 2.3.1.85 | 393130.11.peg.382 or 393130.11.peg.1854 or 393130.11.peg.1438 | -
3HAD120: 3-hydroxyacyl-[acyl-carrier-protein] dehydratase (n-C12:0) | (R)-3-Hydroxydodecanoyl-[acyl-carrier protein] => H2O + trans-Dodec-2-enoyl-[acyl-carrier protein] | cytosol | 2.3.1.-, 2.3.1.85, 2.3.1.86 | 393130.11.peg.2587 | -
EAR120x: enoyl-[acyl-carrier-protein] reductase (NADH) (n-C12:0) | H+ + trans-Dodec-2-enoyl-[acyl-carrier protein] + NADH => Dodecanoyl-ACP (n-C12:0ACP) + NAD+ | cytosol | 2.3.1.- | 393130.11.peg.1021 | -
EAR120y: enoyl-[acyl-carrier-protein] reductase (NADPH) (n-C12:0) | H+ + NADPH + trans-Dodec-2-enoyl-[acyl-carrier protein] => NADP+ + Dodecanoyl-ACP (n-C12:0ACP) | cytosol | 2.3.1.86 | 393130.11.peg.1733 | -
EAR100y: enoyl-[acyl-carrier-protein] reductase (NADPH) (n-C10:0) | H+ + NADPH + trans-Dec-2-enoyl-[acyl-carrier protein] => NADP+ + Decanoyl-ACP (n-C10:0ACP) | cytosol | 2.3.1.86 | 393130.11.peg.1733 | -
EAR80y: enoyl-[acyl-carrier-protein] reductase (NADPH) (n-C8:0) | H+ + NADPH + trans-Oct-2-enoyl-[acyl-carrier protein] => NADP+ + Octanoyl-ACP (n-C8:0ACP) | cytosol | 2.3.1.86 | 393130.11.peg.1733 | -
EAR60y: enoyl-[acyl-carrier-protein] reductase (NADPH) (n-C6:0) | H+ + NADPH + trans-Hex-2-enoyl-[acyl-carrier protein] => NADP+ + Hexanoyl-ACP (n-C6:0ACP) | cytosol | 2.3.1.86 | 393130.11.peg.1733 | -
EAR40y: enoyl-[acyl-carrier-protein] reductase (NADPH) (n-C4:0) | H+ + NADPH + But-2-enoyl-[acyl-carrier protein] => NADP+ + Butyryl-ACP (n-C4:0ACP) | cytosol | 2.3.1.86 | 393130.11.peg.1733 | -

Genes: 393130.11.peg.2587, 393130.11.peg.382, 393130.11.peg.1854, 393130.11.peg.1438, 393130.11.peg.2256, 393130.11.peg.2255, 393130.11.peg.1021, 393130.11.peg.1733